A KEGG organism pathway
Organism: Pseudomonas aeruginosa c7447m (Prokaryotes > Bacteria > other Gammaproteobacteria > Pseudomonas)
Derived from the reference map by orthology, which does not show that the pathway is active here.

Reactions:
- Malonyl-CoA + Acyl-carrier protein => Malonyl-[acyl-carrier protein]. Malonyl-CoA + Acyl-carrier protein <=> CoA + Malonyl-[acyl-carrier protein] (R01626, EC 2.3.1.39). Catalysed by [acyl-carrier-protein] S-malonyltransferase: fabD (M802_3070).
- Apo-[acyl-carrier protein] => Acyl-carrier protein. CoA + Apo-[acyl-carrier protein] <=> Adenosine 3',5'-bisphosphate + Acyl-carrier protein (R01625, EC 2.7.8.7). Catalysed by enterobactin synthetase component D / holo-[acyl-carrier protein] synthase: M802_1199.

Other genes on the map:
- acpP (M802_1926): acyl carrier protein [K02078]
- acpP (M802_3068): acyl carrier protein [K02078]
- M802_3452: phosphopantetheine attachment site family protein [K02078]

Compounds on the reference map, across all species:
Acetyl-CoA; D-Glucose; Malonyl-CoA; Acyl-carrier protein; alpha,alpha-Trehalose; Malonyl-[acyl-carrier protein]; Long-chain acyl-CoA; Apo-[acyl-carrier protein]; Long-chain acyl-[acyl-carrier protein]; Very-long-chain acyl-CoA; Glucose monomycolate; Very-long-chain alpha-carboxyacyl-CoA; Long-chain 3-oxoacyl-[acyl-carrier protein]; Long-chain (3R)-3-hydroxyacyl-[acyl-carrier protein]; Long-chain trans-2-enoyl-[acyl-carrier protein]; Very-long-chain acyl-[acyl-carrier protein]; Very-long-chain 3-oxoacyl-[acyl-carrier protein]; Very-long-chain (3R)-3-hydroxyacyl-[acyl-carrier protein]; Very-long-chain trans-2-enoyl-[acyl-carrier protein]; Ultra-long-chain mono-unsaturated acyl-[acyl-carrier protein]; Ultra-long-chain mono-unsaturated 3-oxo-fatty acyl-[acyl-carrier protein]; Ultra-long-chain mono-unsaturated (3R)-3-hydroxyacyl-[acyl-carrier protein]; Ultra-long-chain mono-unsaturated trans-2-enoyl-[acyl-carrier protein]; Ultra-long-chain di-unsaturated acyl-[acyl-carrier protein]; Ultra-long-chain di-unsaturated 3-oxo-fatty acyl-[acyl-carrier protein]; Ultra-long-chain di-unsaturated (3R)-3-hydroxyacyl-[acyl-carrier protein]; Ultra-long-chain di-unsaturated trans-2-enoyl-[acyl-carrier protein]; Meromycolic acid; Meromycoloyl-[acp Pks13]; Trehalose mycolic-beta-ketoester; Trehalose monomycolate; Trehalose dimycolate; Mycolic acid; mAGP

This pathway is Mycolic acid biosynthesis - Pseudomonas aeruginosa c7447m.
KEGG pathway paec00074
Class: Metabolism > Lipid metabolism

Mycolic acids are alpha-alkyl, beta-hydroxy long-chain fatty acids, which are essential components of the cell walls of mycobacteria and related bacteria such as Nocardia and Rhodococcus. The structures of mycolic acids are composed of a meromycolic chain and an alpha-branch. Functional groups and carbon chain lengths vary depending on the genus, species and strain levels of bacteria. Corynebacteria also synthesize mycolic acids, called corynomycolic acids, which are shorter and less modified than mycobacterial mycolic acids. In mycobacteria, the biosynthetic pathway starts with de novo synthesis and elongation of fatty acids by FAS I and FAS II, respectively. FAS II products undergo further elongation, desaturation and modification to produce meromycolic acids, while carboxylation of very-long-chain acyl-CoA further elongated by FAS I yields carboxyacyl-CoA (alpha-branch). Mycolic beta-ketoester formed by condensation of the activated meromycolic chain and the carboxylated acyl chain, upon reduction, leads to the mature mycolate, TMM (trehalose monomycolate). Mycolyltransferase (Ag85) then catalyzes the transfer of a mycolate from TMM to the cell wall arabinogalactan and to other TMMs to form mAGP and TDM (trehalose dimycolate), respectively.

Related pathways:
- Fatty acid biosynthesis; Starch and sucrose metabolism
